Alanine and aspartate metabolism in Acinetobacter baumannii AB900
Subsystem of AGORA2 Acinetobacter baumannii AB900, a genome-scale metabolic model of Acinetobacter baumannii AB900, version 2.01. It holds 11 reactions and 21 genes.

- 2 D-alanine + ATP => ADP + D-Alanyl-D-alanine + H+ + phosphate in the cytosol. D-alanine--D-alanine ligase (EC 6.3.2.4), no gene assigned.
- L-alanine <=> D-alanine in the cytosol. Alanine Racemase (EC 5.1.1.1), encoded by 557601.3.758.peg or 557601.3.2359.peg.
- D-alanine + FAD + H2O => FADH2 + Ammonium + Pyruvate in the cytosol. D-Amino acid dehydrogenase (EC 1.4.99.1), encoded by ABBFB_RS04750 or ABBFB_RS12165.
- 2-methyl-3-oxopropanoate + L-alanine <=> (S)-3-aminoisobutyric acid + Pyruvate in the cytosol. ala-L[c]:3-oxopropanoate aminotransferase (EC 2.6.1.18), encoded by ABBFB_RS16920.
- N(omega)-(L-Arginino)succinate <=> L-arginine + Fumarate in the cytosol. Argininosuccinate Lyase (EC 4.3.2.1), encoded by 557601.3.1354_26.peg or 557601.3.476_25.peg.
- L-aspartate + ATP + L-citrulline => AMP + N(omega)-(L-Arginino)succinate + H+ + Diphosphate in the cytosol. Argininosuccinate Synthase (EC 6.3.4.5), encoded by 557601.3.2573_23.peg.
- L-aspartate + ATP + L-glutamine + H2O => AMP + L-asparagine + L-glutamate + H+ + Diphosphate in the cytosol. Asparagine Synthase (Glutamine-Hydrolysing) (EC 6.3.5.4), encoded by ABBFB_RS09955.
- L-asparagine + H2O => L-aspartate + Ammonium in the cytosol. L-Asparagine Amidohydrolase / Cyanoamino Acid Metabolism / Nitrogen Metabolism Ec:3.5.1.1 Ec:3.5.1.38, encoded by 557601.3.175_16.peg or 557601.3.3286_15.peg.
- L-aspartate + H+ => L-alanine + CO2 in the cytosol. L-aspartate 4-carboxy-lyase (L-alanine-forming) irreversible, encoded by 557601.3.711.peg.
- L-aspartate => Fumarate + Ammonium in the cytosol. L-aspartase (EC 4.3.1.1), encoded by ABBFB_RS05690.
- 2-Oxoglutarate + L-aspartate <=> L-glutamate + Oxaloacetate in the cytosol. Aspartate Transaminase (EC 2.6.1.1), encoded by 557601.3.1424.peg or 557601.3.2033.peg or 557601.3.2095.peg or 557601.3.2174.peg or 557601.3.2789.peg or 557601.3.2805.peg or 557601.3.3284.peg or 557601.3.919.peg.

Genes: 557601.3.758.peg, 557601.3.2359.peg, 557601.3.1354_26.peg, 557601.3.476_25.peg, 557601.3.2573_23.peg, ABBFB_RS09955, 557601.3.711.peg, ABBFB_RS05690, 557601.3.1424.peg, 557601.3.2033.peg, 557601.3.2095.peg, 557601.3.2174.peg, 557601.3.2789.peg, 557601.3.2805.peg, 557601.3.3284.peg, 557601.3.919.peg, ABBFB_RS04750, ABBFB_RS12165, ABBFB_RS16920, 557601.3.175_16.peg, 557601.3.3286_15.peg